One subsystem of Path2Models BMID000000141717, a genome-scale metabolic model of Flavobacterium branchiophilum (strain FL-15): 9 reactions and 12 genes.
The model assigns no subsystems; reactions are grouped by the KEGG pathway of their KEGG reaction, so a group may be only a fragment of its pathway. Arrows are two-way because the pipeline did not curate directions.

1. Hydrogen selenide:NADP+ oxidoreductase, EC 1.8.1.2, 1.8.1.9
   2 H(+) + 3 H2O + 3 NADP(+) + hydrogen selenide <=> 5 H(+) + selenous acid + 3 NADPH  (intracellular)
   Genes: FBFL15_1643 or FBFL15_2617

2. R09367
   H(+) + selenous acid + 4 glutathione <=> glutathione disulfide(2-) + 3 H2O + selenodiglutathione(2-)  (intracellular)

3. L-selenocysteine selenide-lyase (L-alanine-forming), EC 4.4.1.16
   H(+) + L-alanine zwitterion + an oxidized electron acceptor + hydrogen selenide <=> AH2 + L-selenocysteine zwitterion  (intracellular)
   Genes: FBFL15_3050

4. ATP:selenate adenylyltransferase, EC 2.7.7.4
   2 H(+) + selenic acid + ATP <=> 2 H(+) + diphosphate(3-) + adenosine 5'-phosphoselenate  (intracellular)
   Genes: FBFL15_2621 or FBFL15_2623 or MetaCyc_GHGD_2621_MONOMER or MetaCyc_GHGD_2623_MONOMER

5. Selenomethionine:tRNAMet ligase (AMP-forming), EC 6.1.1.10
   diphosphate(3-) + AMP + Sem-tRNA(Met) <=> L-selenomethionine + ATP + tRNA(Met)  (intracellular)
   Genes: FBFL15_3081

6. 5-methyltetrahydropteroyltri-L-glutamate:L-selenohomocysteine Se-methyltransferase, EC 2.1.1.13, 2.1.1.14
   5 H(+) + L-selenomethionine + tetrahydropteroyltri-L-glutamate(4-) <=> 5 H(+) + selenohomocysteine + 5-methyltetrahydropteroyltri-L-glutamate(4-)  (intracellular)
   Genes: FBFL15_2608 or FBFL15_2610

7. Selenocystathionine L-homocysteine-lyase (deaminating), EC 4.4.1.8
   2 H(+) + NH4(+) + pyruvate + selenohomocysteine <=> 2 H(+) + L-selenocystathionine + H2O  (intracellular)
   Genes: FBFL15_0180 or FBFL15_1297

8. Se-methyl-L-selenocysteine methaneselenol-lyase (deaminating; pyruvate-forming), EC 4.4.1.16
   H2O + Se-methyl-L-selenocysteine zwitterion <=> NH4(+) + pyruvate + methylselenol  (intracellular)
   Genes: FBFL15_3050

9. methaneselenol:NADP+ oxidoreductase, EC 1.8.1.9
   2 H2O + 2 NADP(+) + methylselenol <=> 2 H(+) + Methylselenic acid + 2 NADPH  (intracellular)
   Genes: FBFL15_1643 or FBFL15_2617

Subsystem: Selenocompound metabolism